ethanol degradation IV in an organism or community that the file does not name
Subsystem of 376_genome (pavan-kumar-s/community_modelling), a genome-scale metabolic model of an organism or community that the file does not name. It holds 31 reactions and 3 genes.

reaction | equation | compartment | EC | gene rule | PMID
hydrogen-peroxide:hydrogen-peroxide oxidoreductase | 2 H2O2 -> 2 H2O + O2 | cytosol | 1.11.1.6, 1.11.1.21 | NODE_7_113159_114595 | -
2,5-dioxopentanoate:NADP+ 5-oxidoreductase | H2O + NADP + 2,5-Dioxopentanoate <-> 2 H+ + 2-Oxoglutarate + NADPH | cytosol | 1.2.1.3, 1.1.1.70 | - | -
methanol:hydrogen-peroxide oxidoreductase | H2O2 + Methanol -> 2 H2O + Formaldehyde | cytosol | 1.11.1.6, 1.11.1.21 | NODE_4_397805_396909 or NODE_7_113159_114595 | -
Acetaldehyde:NAD+ oxidoreductase | H2O + NAD + Acetaldehyde -> 2 H+ + NADH + Acetate | cytosol | 1.2.1.3, 1.1.1.70 | - | -
Acetate:CoA ligase (AMP-forming) | ATP + CoA + Acetate -> H+ + AMP + PPi + Acetyl-CoA | cytosol | 6.2.1.1 | NODE_1_1342988_1341354 | -
ATP:acetate adenylyltransferase | ATP + Acetate -> PPi + Acetyl adenylate | cytosol | 6.2.1.1 | NODE_1_1342988_1341354 | -
acetyl adenylate:CoA acetyltransferase | CoA + Acetyl adenylate -> H+ + AMP + Acetyl-CoA | cytosol | 6.2.1.1 | NODE_1_1342988_1341354 | -
3-aminopropanal:NAD+ oxidoreductase | 2 H+ + NADH + beta-Alanine <-> H2O + NAD + 3-Aminopropanal | cytosol | 1.2.1.3, 1.1.1.70 | - | -
D-Glyceraldehyde:NAD+ oxidoreductase | H2O + NAD + D-Glyceraldehyde -> 2 H+ + NADH + Glycerate | cytosol | 1.2.1.3, 1.1.1.70 | - | -
4-Aminobutyraldehyde:NAD+ oxidoreductase | H2O + NADP + 4-Aminobutanal -> 2 H+ + NADPH + GABA | cytosol | 1.2.1.3, 1.1.1.70 | - | -
4-aminobutanal:NAD+ 1-oxidoreductase | H2O + NAD + 4-Aminobutanal -> 2 H+ + NADH + GABA | cytosol | 1.2.1.3, 1.1.1.70 | - | -
Hydorogen-peroxide:hydrogen-peroxide oxidoreductase | 3 O2 + 2 3-Hydroxyanthranilate -> 3 H2O2 + Cinnavalininate | cytosol | 1.11.1.6 | NODE_7_113159_114595 | -
Indole-3-acetaldehyde:NAD+ oxidoreductase | H2O + NAD + Indoleacetaldehyde <-> 2 H+ + NADH + Indoleacetate | cytosol | 1.2.1.3, 1.1.1.70 | - | -
2-Propyn-1-al:NAD+ oxidoreductase | H2O + NAD + 2-Propyn-1-al <-> 2 H+ + NADH + Propynoate | cytosol | 1.2.1.3, 1.1.1.70 | - | -
D-Glucuronolactone:NAD+ oxidoreductase | 2 H2O + NAD + Glucurone -> 3 H+ + NADH + D-Glucarate | cytosol | 1.2.1.3, 1.1.1.70 | - | -
4-Trimethylammoniobutanal:NAD+ 1-oxidoreductase | H2O + NAD + 4-Trimethylammoniobutanal <-> 2 H+ + NADH + gamma-butyrobetaine | cytosol | 1.2.1.3, 1.1.1.70 | - | -
3,4-Dihydroxyphenylacetaldehyde:NAD+ oxidoreductase | H2O + NAD + Protocatechuatealdehyde <-> 2 H+ + NADH + Homoprotocatechuate | cytosol | 1.2.1.3, 1.1.1.70 | - | -
(S)-Methylmalonate semialdehyde:NAD+ oxidoreductase | H2O + NAD + 3-Oxo-2-methylpropanoate <-> 2 H+ + NADH + Methylmalonate | cytosol | 1.2.1.3, 1.1.1.70 | - | -
Imidazole acetaldehyde:NAD+ oxidoreductase | H2O + NAD + Imidazole acetaldehyde <-> 2 H+ + NADH + 4-Imidazoleacetate | cytosol | 1.2.1.3, 1.1.1.70 | - | -
3alpha,7alpha-Dihydroxy-5beta-cholestan-26-al:NAD+ oxidoreductase | H2O + NAD + 3alpha,7alpha-Dihydroxy-5beta-cholestan-26-al <-> 2 H+ + NADH + 3alpha,7alpha-Dihydroxy-5beta-cholestanate | cytosol | 1.2.1.3, 1.1.1.70 | - | -
3,4-Dihydroxymandelaldehyde:NAD+ oxidoreductase | H2O + NAD + 3,4-Dihydroxymandelaldehyde <-> 2 H+ + NADH + Dihydroxymandelic acid | cytosol | 1.2.1.3, 1.1.1.70 | - | -
3-Methoxy-4-hydroxyphenylglycolaldehyde:NAD+ oxidoreductase | H2O + NAD + 3-Methoxy-4-hydroxyphenylglycolaldehyde <-> 2 H+ + NADH + Vanillylmandelic acid | cytosol | 1.2.1.3, 1.1.1.70 | - | -
5-Hydroxyindoleacetaldehyde:NAD+ oxidoreductase | H2O + NAD + 5-Hydroxyindoleacetaldehyde <-> 2 H+ + NADH + 5-Hydroxyindoleacetate | cytosol | 1.2.1.3, 1.1.1.70 | - | -
N4-Acetylaminobutanal:NAD+ oxidoreductase | H2O + NAD + N4-Acetylaminobutanal <-> 2 H+ + NADH + 4-Acetamidobutanoate | cytosol | 1.2.1.3, 1.1.1.70 | - | -
Chloroacetaldehyde:NAD+ oxidoreductase | H2O + NAD + 2-Chloroethanal <-> 2 H+ + NADH + Chloroacetic acid | cytosol | 1.2.1.3, 1.1.1.70 | - | -
Aldehyde:NAD+ oxidoreductase | H2O + NAD + Perillaldehyde <-> 2 H+ + NADH + Perillic acid | cytosol | 1.2.1.3, 1.1.1.70 | - | -
1-octanal dehydrogenase (NAD+) | H2O + NAD + octanal <-> 2 H+ + NADH + octanoate | cytosol | 1.2.1.3, 1.1.1.70 | - | -
fatty aldehyde dehydrogenase | H2O + NAD + 1-Octanal <-> 2 H+ + NADH + octanoate | cytosol | 1.2.1.3, 1.1.1.70 | - | -
Hydorogen-peroxide:hydrogen-peroxide oxidoreductase | 4 O2 + 2 3-Hydroxyanthranilate -> 2 H+ + 2 H2O2 + 2 O2- + Cinnavalininate | cytosol | 1.11.1.6, 1.11.1.21 | NODE_7_113159_114595 | -
3-Butyn-1-al:NAD+ oxidoreductase | H2O + NAD + 3-Butyn-1-al <-> 2 H+ + NADH + 3-Butynoate | cytosol | 1.2.1.3, 1.1.1.70 | - | -
ALDEHYDE DEHYDROGENASE | H2O + NAD + 2-Oxopropanal -> Pyruvate + 2 H+ + NADH | cytosol | 1.2.1.3, 1.1.1.70 | - | -

Genes: NODE_7_113159_114595, NODE_1_1342988_1341354, NODE_4_397805_396909